One subsystem of 1950585.0 (lanl/friendlyNets), a genome-scale metabolic model of Bacteroidales bacterium UBA4676: 14 reactions and 26 genes.
The model file names no subsystems; reactions are grouped by the subsystem or pathway that their identifiers have in BiGG, VMH, KEGG or MetaCyc, so a group may be only a fragment of its pathway.

1. ATP:oxaloacetate carboxy-lyase (transphosphorylating;phosphoenolpyruvate-forming), EC 4.1.1.49
   Oxaloacetate + ATP => CO2 + Phosphoenolpyruvate + ADP  (cytosol)
   Genes: MDA3822861.1

2. 2-phospho-D-glycerate hydro-lyase (phosphoenolpyruvate-forming), EC 4.2.1.11
   2-Phospho-D-glycerate <=> H2O + Phosphoenolpyruvate  (cytosol)
   Genes: MDA3821016.1

3. GTP:oxaloacetate carboxy-lyase (adding GTP;phosphoenolpyruvate-forming), EC 4.1.1.32
   Oxaloacetate + GTP => CO2 + GDP + Phosphoenolpyruvate  (cytosol)
   Genes: MDA3821823.1

4. (S)-Lactate:NAD+ oxidoreductase, EC 1.1.1.27
   NAD + L-Lactate <=> NADH + Pyruvate + H+  (cytosol)
   Genes: MDA3822719.1

5. ATP:pyruvate 2-O-phosphotransferase, EC 2.7.1.40
   ATP + Pyruvate => ADP + Phosphoenolpyruvate + H+  (cytosol)
   Genes: MDA3821695.1

6. pyruvate:thiamin diphosphate acetaldehydetransferase (decarboxylating), EC 1.2.4.1, 2.2.1.6, 4.1.1.1
   Pyruvate + TPP + H+ => 2-Hydroxyethyl-ThPP + CO2  (cytosol)
   Genes: MDA3824012.1 and (MDA3821356.1 or MDA3821849.1 or MDA3824011.1)

7. pyruvate:ferredoxin 2-oxidoreductase (CoA-acetylating), EC 1.2.7.-, 1.2.7.1
   CoA + Pyruvate + 2 Oxidizedferredoxin => CO2 + Acetyl-CoA + H+ + 2 Reducedferredoxin  (cytosol)
   Genes: MDA3822325.1 or MDA3822326.1 or MDA3822328.1

8. 2-Phospho-D-glycerate 2,3-phosphomutase, EC 5.4.2.1, 5.4.2.11, 5.4.2.12
   2-Phospho-D-glycerate <=> 3-Phosphoglycerate  (cytosol)
   Genes: MDA3824223.1 or MDA3821491.1

9. ATP:3-phospho-D-glycerate 1-phosphotransferase, EC 2.7.2.3
   3-Phosphoglycerate + ATP <=> 1,3-Bisphospho-D-glycerate + ADP  (cytosol)
   Genes: MDA3822579.1

10. Ethanol:NAD+ oxidoreductase, EC 1.1.1.1, 1.1.1.71
   Ethanol + NAD <=> NADH + H+ + Acetaldehyde  (cytosol)
   Genes: MDA3821900.1 or MDA3821302.1 or MDA3823332.1 or MDA3824282.1

11. Acetaldehyde:NAD+ oxidoreductase, EC 1.2.1.3, 1.2.1.5
   H2O + NAD + Acetaldehyde => NADH + Acetate + 2 H+  (cytosol)
   Genes: MDA3824290.1

12. Acetate:CoA ligase (ADP-forming), EC 6.2.1.13
   Acetate + ATP + CoA => ADP + Phosphate + Acetyl-CoA  (cytosol)
   Genes: MDA3823633.1 or MDA3822286.1

13. Acetaldehyde:NADP+ oxidoreductase, EC 1.2.1.3, 1.2.1.4, 1.2.1.5
   H2O + NADP + Acetaldehyde <=> NADPH + Acetate + 2 H+  (cytosol)
   Genes: MDA3821123.1

14. D-glucose 1-epimerase, EC 5.1.3.3
   D-Glucose <=> beta-D-Glucose  (cytosol)
   Genes: MDA3821354.1 or MDA3821352.1 or MDA3823710.1

Genes: MDA3822861.1, MDA3823633.1, MDA3822286.1, MDA3821695.1, MDA3824290.1, MDA3821823.1, MDA3822719.1, MDA3822579.1, MDA3824223.1, MDA3821491.1, MDA3821900.1, MDA3821302.1, MDA3823332.1, MDA3824282.1, MDA3824012.1, MDA3821356.1, MDA3821849.1, MDA3824011.1, MDA3821016.1, MDA3821123.1, MDA3821354.1, MDA3821352.1, MDA3823710.1, MDA3822325.1, MDA3822326.1, MDA3822328.1

Subsystem: Glycolysis / Gluconeogenesis